Fatty acid metabolism - Takifugu flavidus (sansaifugu)
KEGG pathway tfs01212
Organism: Takifugu flavidus (sansaifugu) (Eukaryotes > Animals > Fishes > other Teleostei)
Derived from the reference map by orthology, which does not show that the pathway is active here.
Class: Pathway map

[Fatty acid biosynthesis, elongation (module M00083, complete in this genome)]
1) Acetyl-[acyl-carrier protein] + Malonyl-[acyl-carrier protein] => Acetoacetyl-[acp]. Acetyl-[acyl-carrier protein] + Malonyl-[acyl-carrier protein] <=> Acetoacetyl-[acp] + CO2 + Acyl-carrier protein (R04355, EC 2.3.1.179, 2.3.1.85). Catalysed by fatty acid synthase, animal type: fasn (130526164); 3-oxoacyl-[acyl-carrier-protein] synthase II: oxsm (130518440).
2) Acetoacetyl-[acp] => (3R)-3-Hydroxybutanoyl-[acyl-carrier protein]. (3R)-3-Hydroxybutanoyl-[acyl-carrier protein] + NADP+ <=> Acetoacetyl-[acp] + NADPH + H+ (R04533, EC 2.3.1.85, 1.1.1.-). Catalysed by fatty acid synthase, animal type: fasn; carbonyl reductase 4 / 3-oxoacyl-[acyl-carrier protein] reductase beta subunit: cbr4 (130528446).
3) (3R)-3-Hydroxybutanoyl-[acyl-carrier protein] => But-2-enoyl-[acyl-carrier protein]. (3R)-3-Hydroxybutanoyl-[acyl-carrier protein] <=> But-2-enoyl-[acyl-carrier protein] + H2O (R04428, EC 2.3.1.85, 4.2.1.-). Catalysed by fatty acid synthase, animal type: fasn; 3-hydroxyacyl-thioester dehydratase, animal type: 130524014.
4) But-2-enoyl-[acyl-carrier protein] => Butyryl-[acp]. Butyryl-[acp] + NADP+ <=> But-2-enoyl-[acyl-carrier protein] + NADPH + H+ (R04430, EC 2.3.1.85, 1.3.1.-). Catalysed by fatty acid synthase, animal type: fasn; mitochondrial enoyl-[acyl-carrier protein] reductase / trans-2-enoyl-CoA reductase: mecr (130532484).
5) Butyryl-[acp] + Malonyl-[acyl-carrier protein] => 3-Oxohexanoyl-[acp]. Butyryl-[acp] + Malonyl-[acyl-carrier protein] <=> 3-Oxohexanoyl-[acp] + CO2 + Acyl-carrier protein (R04952, EC 2.3.1.179, 2.3.1.85). Catalysed by fatty acid synthase, animal type: fasn; 3-oxoacyl-[acyl-carrier-protein] synthase II: oxsm.
6) 3-Oxohexanoyl-[acp] => (3R)-3-Hydroxyhexanoyl-[acyl-carrier protein]. (3R)-3-Hydroxyhexanoyl-[acyl-carrier protein] + NADP+ <=> 3-Oxohexanoyl-[acp] + NADPH + H+ (R04953, EC 2.3.1.85, 1.1.1.-). Catalysed by fatty acid synthase, animal type: fasn; carbonyl reductase 4 / 3-oxoacyl-[acyl-carrier protein] reductase beta subunit: cbr4.
7) (3R)-3-Hydroxyhexanoyl-[acyl-carrier protein] => trans-Hex-2-enoyl-[acp]. (3R)-3-Hydroxyhexanoyl-[acyl-carrier protein] <=> trans-Hex-2-enoyl-[acp] + H2O (R04954, EC 2.3.1.85, 4.2.1.-). Catalysed by fatty acid synthase, animal type: fasn; 3-hydroxyacyl-thioester dehydratase, animal type: 130524014.
8) trans-Hex-2-enoyl-[acp] => Hexanoyl-[acp]. Hexanoyl-[acp] + NADP+ <=> trans-Hex-2-enoyl-[acp] + NADPH + H+ (R04956, EC 2.3.1.85, 1.3.1.-). Catalysed by fatty acid synthase, animal type: fasn; mitochondrial enoyl-[acyl-carrier protein] reductase / trans-2-enoyl-CoA reductase: mecr.
9) Hexanoyl-[acp] + Malonyl-[acyl-carrier protein] => 3-Oxooctanoyl-[acp]. Hexanoyl-[acp] + Malonyl-[acyl-carrier protein] <=> 3-Oxooctanoyl-[acp] + CO2 + Acyl-carrier protein (R04957, EC 2.3.1.179, 2.3.1.85). Catalysed by fatty acid synthase, animal type: fasn; 3-oxoacyl-[acyl-carrier-protein] synthase II: oxsm.
10) 3-Oxooctanoyl-[acp] => (3R)-3-Hydroxyoctanoyl-[acyl-carrier protein]. (3R)-3-Hydroxyoctanoyl-[acyl-carrier protein] + NADP+ <=> 3-Oxooctanoyl-[acp] + NADPH + H+ (R04536, EC 2.3.1.85, 1.1.1.-). Catalysed by fatty acid synthase, animal type: fasn; carbonyl reductase 4 / 3-oxoacyl-[acyl-carrier protein] reductase beta subunit: cbr4.
11) (3R)-3-Hydroxyoctanoyl-[acyl-carrier protein] => trans-Oct-2-enoyl-[acp]. (3R)-3-Hydroxyoctanoyl-[acyl-carrier protein] <=> trans-Oct-2-enoyl-[acp] + H2O (R04537, EC 2.3.1.85, 4.2.1.-). Catalysed by fatty acid synthase, animal type: fasn; 3-hydroxyacyl-thioester dehydratase, animal type: 130524014.
12) trans-Oct-2-enoyl-[acp] => Octanoyl-[acp]. Octanoyl-[acp] + NADP+ <=> trans-Oct-2-enoyl-[acp] + NADPH + H+ (R04959, EC 2.3.1.85, 1.3.1.-). Catalysed by fatty acid synthase, animal type: fasn; mitochondrial enoyl-[acyl-carrier protein] reductase / trans-2-enoyl-CoA reductase: mecr.
13) Octanoyl-[acp] + Malonyl-[acyl-carrier protein] => 3-Oxodecanoyl-[acp]. Octanoyl-[acp] + Malonyl-[acyl-carrier protein] <=> 3-Oxodecanoyl-[acp] + CO2 + Acyl-carrier protein (R04960, EC 2.3.1.179, 2.3.1.85). Catalysed by fatty acid synthase, animal type: fasn; 3-oxoacyl-[acyl-carrier-protein] synthase II: oxsm.
14) 3-Oxodecanoyl-[acp] => (3R)-3-Hydroxydecanoyl-[acyl-carrier protein]. (3R)-3-Hydroxydecanoyl-[acyl-carrier protein] + NADP+ <=> 3-Oxodecanoyl-[acp] + NADPH (R04534, EC 2.3.1.85, 1.1.1.-). Catalysed by fatty acid synthase, animal type: fasn; carbonyl reductase 4 / 3-oxoacyl-[acyl-carrier protein] reductase beta subunit: cbr4.
15) (3R)-3-Hydroxydecanoyl-[acyl-carrier protein] => trans-Dec-2-enoyl-[acp]. (3R)-3-Hydroxydecanoyl-[acyl-carrier protein] <=> trans-Dec-2-enoyl-[acp] + H2O (R04535, EC 2.3.1.85, 4.2.1.-). Catalysed by fatty acid synthase, animal type: fasn; 3-hydroxyacyl-thioester dehydratase, animal type: 130524014.
16) trans-Dec-2-enoyl-[acp] => Decanoyl-[acp]. Decanoyl-[acp] + NADP+ <=> trans-Dec-2-enoyl-[acp] + NADPH + H+ (R04962, EC 2.3.1.85, 1.3.1.-). Catalysed by fatty acid synthase, animal type: fasn; mitochondrial enoyl-[acyl-carrier protein] reductase / trans-2-enoyl-CoA reductase: mecr.
17) Decanoyl-[acp] + Malonyl-[acyl-carrier protein] => 3-Oxododecanoyl-[acp]. Decanoyl-[acp] + Malonyl-[acyl-carrier protein] <=> 3-Oxododecanoyl-[acp] + CO2 + Acyl-carrier protein (R04963, EC 2.3.1.179, 2.3.1.85). Catalysed by fatty acid synthase, animal type: fasn; 3-oxoacyl-[acyl-carrier-protein] synthase II: oxsm.
18) 3-Oxododecanoyl-[acp] => (3R)-3-Hydroxydodecanoyl-[acyl-carrier protein]. (3R)-3-Hydroxydodecanoyl-[acyl-carrier protein] + NADP+ <=> 3-Oxododecanoyl-[acp] + NADPH + H+ (R04964, EC 2.3.1.85, 1.1.1.-). Catalysed by fatty acid synthase, animal type: fasn; carbonyl reductase 4 / 3-oxoacyl-[acyl-carrier protein] reductase beta subunit: cbr4.
19) (3R)-3-Hydroxydodecanoyl-[acyl-carrier protein] => trans-Dodec-2-enoyl-[acp]. (3R)-3-Hydroxydodecanoyl-[acyl-carrier protein] <=> trans-Dodec-2-enoyl-[acp] + H2O (R04965, EC 2.3.1.85, 4.2.1.-). Catalysed by fatty acid synthase, animal type: fasn; 3-hydroxyacyl-thioester dehydratase, animal type: 130524014.
20) trans-Dodec-2-enoyl-[acp] => Dodecanoyl-[acyl-carrier protein]. Dodecanoyl-[acyl-carrier protein] + NADP+ <=> trans-Dodec-2-enoyl-[acp] + NADPH + H+ (R04725, EC 2.3.1.85, 1.3.1.-). Catalysed by fatty acid synthase, animal type: fasn; mitochondrial enoyl-[acyl-carrier protein] reductase / trans-2-enoyl-CoA reductase: mecr.
21) Dodecanoyl-[acyl-carrier protein] + Malonyl-[acyl-carrier protein] => 3-Oxotetradecanoyl-[acp]. Dodecanoyl-[acyl-carrier protein] + Malonyl-[acyl-carrier protein] <=> 3-Oxotetradecanoyl-[acp] + CO2 + Acyl-carrier protein (R04726, EC 2.3.1.179, 2.3.1.85). Catalysed by fatty acid synthase, animal type: fasn; 3-oxoacyl-[acyl-carrier-protein] synthase II: oxsm.
22) 3-Oxotetradecanoyl-[acp] => (3R)-3-Hydroxytetradecanoyl-[acyl-carrier protein]. (3R)-3-Hydroxytetradecanoyl-[acyl-carrier protein] + NADP+ <=> 3-Oxotetradecanoyl-[acp] + NADPH + H+ (R04566, EC 2.3.1.85, 1.1.1.-). Catalysed by fatty acid synthase, animal type: fasn; carbonyl reductase 4 / 3-oxoacyl-[acyl-carrier protein] reductase beta subunit: cbr4.
23) (3R)-3-Hydroxytetradecanoyl-[acyl-carrier protein] => trans-Tetradec-2-enoyl-[acp]. (3R)-3-Hydroxytetradecanoyl-[acyl-carrier protein] <=> trans-Tetradec-2-enoyl-[acp] + H2O (R04568, EC 2.3.1.85, 4.2.1.-). Catalysed by fatty acid synthase, animal type: fasn; 3-hydroxyacyl-thioester dehydratase, animal type: 130524014.
24) trans-Tetradec-2-enoyl-[acp] => Tetradecanoyl-[acp]. Tetradecanoyl-[acp] + NADP+ <=> trans-Tetradec-2-enoyl-[acp] + NADPH + H+ (R04967, EC 2.3.1.85, 1.3.1.-). Catalysed by fatty acid synthase, animal type: fasn; mitochondrial enoyl-[acyl-carrier protein] reductase / trans-2-enoyl-CoA reductase: mecr.
25) Tetradecanoyl-[acp] + Malonyl-[acyl-carrier protein] => 3-Oxohexadecanoyl-[acp]. Tetradecanoyl-[acp] + Malonyl-[acyl-carrier protein] <=> 3-Oxohexadecanoyl-[acp] + CO2 + Acyl-carrier protein (R04968, EC 2.3.1.179, 2.3.1.85). Catalysed by fatty acid synthase, animal type: fasn; 3-oxoacyl-[acyl-carrier-protein] synthase II: oxsm.
26) 3-Oxohexadecanoyl-[acp] => (3R)-3-Hydroxypalmitoyl-[acyl-carrier protein]. (3R)-3-Hydroxypalmitoyl-[acyl-carrier protein] + NADP+ <=> 3-Oxohexadecanoyl-[acp] + NADPH + H+ (R04543, EC 2.3.1.85, 1.1.1.-). Catalysed by fatty acid synthase, animal type: fasn; carbonyl reductase 4 / 3-oxoacyl-[acyl-carrier protein] reductase beta subunit: cbr4.
27) (3R)-3-Hydroxypalmitoyl-[acyl-carrier protein] => trans-Hexadec-2-enoyl-[acp]. (3R)-3-Hydroxypalmitoyl-[acyl-carrier protein] <=> trans-Hexadec-2-enoyl-[acp] + H2O (R04544, EC 2.3.1.85, 4.2.1.-). Catalysed by fatty acid synthase, animal type: fasn; 3-hydroxyacyl-thioester dehydratase, animal type: 130524014.
28) trans-Hexadec-2-enoyl-[acp] => Hexadecanoyl-[acp]. Hexadecanoyl-[acp] + NADP+ <=> trans-Hexadec-2-enoyl-[acp] + NADPH + H+ (R04970, EC 2.3.1.85, 1.3.1.-). Catalysed by fatty acid synthase, animal type: fasn; mitochondrial enoyl-[acyl-carrier protein] reductase / trans-2-enoyl-CoA reductase: mecr.

[beta-Oxidation (module M00087, complete in this genome)]
1) Palmitoyl-CoA => trans-Hexadec-2-enoyl-CoA. Palmitoyl-CoA + FAD <=> trans-Hexadec-2-enoyl-CoA + FADH2 (R01279, EC 1.3.3.6, 1.3.8.7, 1.3.8.8, 1.3.8.9). Catalysed by acyl-CoA oxidase: acox3 (130523194), acox1 (130527302); acyl-CoA dehydrogenase: acadm (130538594); long-chain-acyl-CoA dehydrogenase: acadl (130523323); very long chain acyl-CoA dehydrogenase: acadvl (130522023).
2) trans-Hexadec-2-enoyl-CoA <=> (S)-3-Hydroxyhexadecanoyl-CoA. (S)-3-Hydroxyhexadecanoyl-CoA <=> trans-Hexadec-2-enoyl-CoA + H2O (R04738, EC 4.2.1.17). Catalysed by enoyl-CoA hydratase: echs1 (130533613); enoyl-CoA hydratase / 3-hydroxyacyl-CoA dehydrogenase / 3,2-trans-enoyl-CoA isomerase: ehhadh (130522172); enoyl-CoA hydratase / long-chain 3-hydroxyacyl-CoA dehydrogenase: hadhab (130539870).
3) (S)-3-Hydroxyhexadecanoyl-CoA <=> 3-Oxopalmitoyl-CoA. (S)-3-Hydroxyhexadecanoyl-CoA + NAD+ <=> 3-Oxopalmitoyl-CoA + NADH + H+ (R04737, EC 1.1.1.211, 1.1.1.35). Catalysed by 3-hydroxyacyl-CoA dehydrogenase: hadh (130527754); enoyl-CoA hydratase / 3-hydroxyacyl-CoA dehydrogenase / 3,2-trans-enoyl-CoA isomerase: ehhadh; enoyl-CoA hydratase / long-chain 3-hydroxyacyl-CoA dehydrogenase: hadhab.
4) 3-Oxopalmitoyl-CoA <=> Tetradecanoyl-CoA + Acetyl-CoA. Tetradecanoyl-CoA + Acetyl-CoA <=> CoA + 3-Oxopalmitoyl-CoA (R03991, EC 2.3.1.16). Catalysed by acetyl-CoA acyltransferase 2: acaa2 (130526095); acetyl-CoA acyltransferase: hadhb (130515772); acetyl-CoA acyltransferase 1: acaa1 (130527548).
5) Tetradecanoyl-CoA => trans-Tetradec-2-enoyl-CoA. Tetradecanoyl-CoA + FAD <=> trans-Tetradec-2-enoyl-CoA + FADH2 (R03990, EC 1.3.3.6, 1.3.8.7, 1.3.8.8, 1.3.8.9). Catalysed by acyl-CoA oxidase: acox3, acox1; acyl-CoA dehydrogenase: acadm; long-chain-acyl-CoA dehydrogenase: acadl; very long chain acyl-CoA dehydrogenase: acadvl.
6) trans-Tetradec-2-enoyl-CoA <=> (S)-3-Hydroxytetradecanoyl-CoA. (S)-3-Hydroxytetradecanoyl-CoA <=> trans-Tetradec-2-enoyl-CoA + H2O (R04740, EC 4.2.1.17). Catalysed by enoyl-CoA hydratase: echs1; enoyl-CoA hydratase / 3-hydroxyacyl-CoA dehydrogenase / 3,2-trans-enoyl-CoA isomerase: ehhadh; enoyl-CoA hydratase / long-chain 3-hydroxyacyl-CoA dehydrogenase: hadhab.
7) (S)-3-Hydroxytetradecanoyl-CoA <=> 3-Oxotetradecanoyl-CoA. (S)-3-Hydroxytetradecanoyl-CoA + NAD+ <=> 3-Oxotetradecanoyl-CoA + NADH (R04739, EC 1.1.1.211, 1.1.1.35). Catalysed by 3-hydroxyacyl-CoA dehydrogenase: hadh; enoyl-CoA hydratase / 3-hydroxyacyl-CoA dehydrogenase / 3,2-trans-enoyl-CoA isomerase: ehhadh; enoyl-CoA hydratase / long-chain 3-hydroxyacyl-CoA dehydrogenase: hadhab.
8) 3-Oxotetradecanoyl-CoA <=> Lauroyl-CoA + Acetyl-CoA. Lauroyl-CoA + Acetyl-CoA <=> CoA + 3-Oxotetradecanoyl-CoA (R03858, EC 2.3.1.16). Catalysed by acetyl-CoA acyltransferase 2: acaa2; acetyl-CoA acyltransferase: hadhb; acetyl-CoA acyltransferase 1: acaa1.
9) Lauroyl-CoA => 2-trans-Dodecenoyl-CoA. Lauroyl-CoA + FAD <=> 2-trans-Dodecenoyl-CoA + FADH2 (R03857, EC 1.3.3.6, 1.3.8.7, 1.3.8.8). Catalysed by acyl-CoA oxidase: acox3, acox1; acyl-CoA dehydrogenase: acadm; long-chain-acyl-CoA dehydrogenase: acadl.
10) 2-trans-Dodecenoyl-CoA <=> (S)-3-Hydroxydodecanoyl-CoA. (S)-3-Hydroxydodecanoyl-CoA <=> 2-trans-Dodecenoyl-CoA + H2O (R04170, EC 4.2.1.17). Catalysed by enoyl-CoA hydratase: echs1; enoyl-CoA hydratase / 3-hydroxyacyl-CoA dehydrogenase / 3,2-trans-enoyl-CoA isomerase: ehhadh; enoyl-CoA hydratase / long-chain 3-hydroxyacyl-CoA dehydrogenase: hadhab.
11) (S)-3-Hydroxydodecanoyl-CoA <=> 3-Oxododecanoyl-CoA. (S)-3-Hydroxydodecanoyl-CoA + NAD+ <=> 3-Oxododecanoyl-CoA + NADH + H+ (R04741, EC 1.1.1.211, 1.1.1.35). Catalysed by 3-hydroxyacyl-CoA dehydrogenase: hadh; enoyl-CoA hydratase / 3-hydroxyacyl-CoA dehydrogenase / 3,2-trans-enoyl-CoA isomerase: ehhadh; enoyl-CoA hydratase / long-chain 3-hydroxyacyl-CoA dehydrogenase: hadhab.
12) 3-Oxododecanoyl-CoA <=> Decanoyl-CoA + Acetyl-CoA. Decanoyl-CoA + Acetyl-CoA <=> CoA + 3-Oxododecanoyl-CoA (R04742, EC 2.3.1.16). Catalysed by acetyl-CoA acyltransferase 2: acaa2; acetyl-CoA acyltransferase: hadhb; acetyl-CoA acyltransferase 1: acaa1.
13) Decanoyl-CoA => trans-Dec-2-enoyl-CoA. Decanoyl-CoA + FAD <=> trans-Dec-2-enoyl-CoA + FADH2 (R04754, EC 1.3.3.6, 1.3.8.7, 1.3.8.8). Catalysed by acyl-CoA oxidase: acox3, acox1; acyl-CoA dehydrogenase: acadm; long-chain-acyl-CoA dehydrogenase: acadl.
14) trans-Dec-2-enoyl-CoA <=> (S)-Hydroxydecanoyl-CoA. (S)-Hydroxydecanoyl-CoA <=> trans-Dec-2-enoyl-CoA + H2O (R04744, EC 4.2.1.17). Catalysed by enoyl-CoA hydratase: echs1; enoyl-CoA hydratase / 3-hydroxyacyl-CoA dehydrogenase / 3,2-trans-enoyl-CoA isomerase: ehhadh; enoyl-CoA hydratase / long-chain 3-hydroxyacyl-CoA dehydrogenase: hadhab.
15) (S)-Hydroxydecanoyl-CoA <=> 3-Oxodecanoyl-CoA. (S)-Hydroxydecanoyl-CoA + NAD+ <=> 3-Oxodecanoyl-CoA + NADH + H+ (R04743, EC 1.1.1.211, 1.1.1.35). Catalysed by 3-hydroxyacyl-CoA dehydrogenase: hadh; enoyl-CoA hydratase / 3-hydroxyacyl-CoA dehydrogenase / 3,2-trans-enoyl-CoA isomerase: ehhadh; enoyl-CoA hydratase / long-chain 3-hydroxyacyl-CoA dehydrogenase: hadhab.
16) 3-Oxodecanoyl-CoA <=> Octanoyl-CoA + Acetyl-CoA. Octanoyl-CoA + Acetyl-CoA <=> CoA + 3-Oxodecanoyl-CoA (R03778, EC 2.3.1.16). Catalysed by acetyl-CoA acyltransferase 2: acaa2; acetyl-CoA acyltransferase: hadhb; acetyl-CoA acyltransferase 1: acaa1.
17) Octanoyl-CoA => trans-Oct-2-enoyl-CoA. Octanoyl-CoA + FAD <=> trans-Oct-2-enoyl-CoA + FADH2 (R03777, EC 1.3.3.6, 1.3.8.7, 1.3.8.8). Catalysed by acyl-CoA oxidase: acox3, acox1; acyl-CoA dehydrogenase: acadm; long-chain-acyl-CoA dehydrogenase: acadl.
18) trans-Oct-2-enoyl-CoA <=> (S)-3-Hydroxyoctanoyl-CoA. (S)-3-Hydroxyoctanoyl-CoA <=> trans-Oct-2-enoyl-CoA + H2O (R04746, EC 4.2.1.17). Catalysed by enoyl-CoA hydratase: echs1; enoyl-CoA hydratase / 3-hydroxyacyl-CoA dehydrogenase / 3,2-trans-enoyl-CoA isomerase: ehhadh; enoyl-CoA hydratase / long-chain 3-hydroxyacyl-CoA dehydrogenase: hadhab.
19) (S)-3-Hydroxyoctanoyl-CoA <=> 3-Oxooctanoyl-CoA. (S)-3-Hydroxyoctanoyl-CoA + NAD+ <=> 3-Oxooctanoyl-CoA + NADH + H+ (R04745, EC 1.1.1.211, 1.1.1.35). Catalysed by 3-hydroxyacyl-CoA dehydrogenase: hadh; enoyl-CoA hydratase / 3-hydroxyacyl-CoA dehydrogenase / 3,2-trans-enoyl-CoA isomerase: ehhadh; enoyl-CoA hydratase / long-chain 3-hydroxyacyl-CoA dehydrogenase: hadhab.
20) 3-Oxooctanoyl-CoA <=> Hexanoyl-CoA + Acetyl-CoA. Hexanoyl-CoA + Acetyl-CoA <=> CoA + 3-Oxooctanoyl-CoA (R04747, EC 2.3.1.16). Catalysed by acetyl-CoA acyltransferase 2: acaa2; acetyl-CoA acyltransferase: hadhb; acetyl-CoA acyltransferase 1: acaa1.
21) Hexanoyl-CoA => trans-Hex-2-enoyl-CoA. Hexanoyl-CoA + FAD <=> trans-Hex-2-enoyl-CoA + FADH2 (R04751, EC 1.3.3.6, 1.3.8.1, 1.3.8.5, 1.3.8.7, 1.3.8.8). Catalysed by acyl-CoA oxidase: acox3, acox1; butyryl-CoA dehydrogenase: acads (130517231); acyl-CoA dehydrogenase: acadm; long-chain-acyl-CoA dehydrogenase: acadl; short-chain 2-methylacyl-CoA dehydrogenase: acadsb (130528134).
22) trans-Hex-2-enoyl-CoA <=> (S)-Hydroxyhexanoyl-CoA. (S)-Hydroxyhexanoyl-CoA <=> trans-Hex-2-enoyl-CoA + H2O (R04749, EC 4.2.1.17). Catalysed by enoyl-CoA hydratase: echs1; enoyl-CoA hydratase / 3-hydroxyacyl-CoA dehydrogenase / 3,2-trans-enoyl-CoA isomerase: ehhadh; enoyl-CoA hydratase / long-chain 3-hydroxyacyl-CoA dehydrogenase: hadhab.
23) (S)-Hydroxyhexanoyl-CoA <=> 3-Oxohexanoyl-CoA. (S)-Hydroxyhexanoyl-CoA + NAD+ <=> 3-Oxohexanoyl-CoA + NADH + H+ (R04748, EC 1.1.1.211, 1.1.1.35). Catalysed by 3-hydroxyacyl-CoA dehydrogenase: hadh; enoyl-CoA hydratase / 3-hydroxyacyl-CoA dehydrogenase / 3,2-trans-enoyl-CoA isomerase: ehhadh; enoyl-CoA hydratase / long-chain 3-hydroxyacyl-CoA dehydrogenase: hadhab.
24) 3-Oxohexanoyl-CoA <=> Butanoyl-CoA + Acetyl-CoA. Acetyl-CoA + Butanoyl-CoA <=> CoA + 3-Oxohexanoyl-CoA (R01177, EC 2.3.1.16, 2.3.1.9). Catalysed by acetyl-CoA C-acetyltransferase: acat2 (130515808), acat1 (130537203); acetyl-CoA acyltransferase 2: acaa2; acetyl-CoA acyltransferase: hadhb; acetyl-CoA acyltransferase 1: acaa1.
25) Butanoyl-CoA <=> Crotonoyl-CoA. Butanoyl-CoA + FAD <=> FADH2 + Crotonoyl-CoA (R01175, EC 1.3.3.6, 1.3.8.1, 1.3.8.7). Catalysed by acyl-CoA oxidase: acox3, acox1; butyryl-CoA dehydrogenase: acads; acyl-CoA dehydrogenase: acadm; short-chain 2-methylacyl-CoA dehydrogenase: acadsb.
26) Crotonoyl-CoA <=> (S)-3-Hydroxybutanoyl-CoA. (S)-3-Hydroxybutanoyl-CoA <=> Crotonoyl-CoA + H2O (R03026, EC 4.2.1.17). Catalysed by enoyl-CoA hydratase: echs1; enoyl-CoA hydratase / 3-hydroxyacyl-CoA dehydrogenase / 3,2-trans-enoyl-CoA isomerase: ehhadh; enoyl-CoA hydratase / long-chain 3-hydroxyacyl-CoA dehydrogenase: hadhab.
27) (S)-3-Hydroxybutanoyl-CoA <=> Acetoacetyl-CoA. (S)-3-Hydroxybutanoyl-CoA + NAD+ <=> Acetoacetyl-CoA + NADH + H+ (R01975, EC 1.1.1.35). Catalysed by 3-hydroxyacyl-CoA dehydrogenase: hadh; enoyl-CoA hydratase / 3-hydroxyacyl-CoA dehydrogenase / 3,2-trans-enoyl-CoA isomerase: ehhadh.
28) Acetoacetyl-CoA <=> Acetyl-CoA. 2 Acetyl-CoA <=> CoA + Acetoacetyl-CoA (R00238, EC 2.3.1.16, 2.3.1.9). Catalysed by acetyl-CoA C-acetyltransferase: acat2, acat1; acetyl-CoA acyltransferase 2: acaa2; acetyl-CoA acyltransferase: hadhb; acetyl-CoA acyltransferase 1: acaa1.

[Fatty acid elongation in mitochondria (module M00085, complete in this genome)]
1) Acyl-CoA + Acetyl-CoA => 3-Oxoacyl-CoA. Acyl-CoA + Acetyl-CoA <=> CoA + 3-Oxoacyl-CoA (R00391, EC 2.3.1.16). Catalysed by acetyl-CoA acyltransferase 2: acaa2; acetyl-CoA acyltransferase: hadhb.
2) 3-Oxoacyl-CoA => (3S)-3-Hydroxyacyl-CoA. (3S)-3-Hydroxyacyl-CoA + NAD+ <=> 3-Oxoacyl-CoA + NADH + H+ (R01778, EC 1.1.1.211, 1.1.1.35). Catalysed by 3-hydroxyacyl-CoA dehydrogenase: hadh; enoyl-CoA hydratase / long-chain 3-hydroxyacyl-CoA dehydrogenase: hadhab.
3) (3S)-3-Hydroxyacyl-CoA => trans-2,3-Dehydroacyl-CoA. (3S)-3-Hydroxyacyl-CoA <=> trans-2,3-Dehydroacyl-CoA + H2O (R02685, EC 4.2.1.17). Catalysed by enoyl-CoA hydratase: echs1; enoyl-CoA hydratase / long-chain 3-hydroxyacyl-CoA dehydrogenase: hadhab.
4) trans-2,3-Dehydroacyl-CoA => Acyl-CoA. Acyl-CoA + NADP+ <=> trans-2,3-Dehydroacyl-CoA + NADPH + H+ (R07162, EC 1.3.1.38). Catalysed by mitochondrial enoyl-[acyl-carrier protein] reductase / trans-2-enoyl-CoA reductase: mecr.
5) From the substrate of step 1: Butanoyl-CoA + Acetyl-CoA <=> 3-Oxohexanoyl-CoA. Reaction R01177 (acat2, acat1, acaa2, hadhb, acaa1), as in step 24 of module M00087.
6) 3-Oxohexanoyl-CoA <=> (S)-Hydroxyhexanoyl-CoA. Reaction R04748 (hadh, ehhadh, hadhab), as in step 23 of module M00087.
7) (S)-Hydroxyhexanoyl-CoA <=> trans-Hex-2-enoyl-CoA. Reaction R04749 (echs1, ehhadh, hadhab), as in step 22 of module M00087.
8) trans-Hex-2-enoyl-CoA => Hexanoyl-CoA. trans-Hex-2-enoyl-CoA + NADPH + H+ <=> Hexanoyl-CoA + NADP+ (R06985, EC 1.3.1.38). Catalysed by mitochondrial enoyl-[acyl-carrier protein] reductase / trans-2-enoyl-CoA reductase: mecr.
9) Hexanoyl-CoA + Acetyl-CoA <=> 3-Oxooctanoyl-CoA. Reaction R04747 (acaa2, hadhb, acaa1), as in step 20 of module M00087.
10) 3-Oxooctanoyl-CoA <=> (S)-3-Hydroxyoctanoyl-CoA. Reaction R04745 (hadh, ehhadh, hadhab), as in step 19 of module M00087.
11) (S)-3-Hydroxyoctanoyl-CoA <=> trans-Oct-2-enoyl-CoA. Reaction R04746 (echs1, ehhadh, hadhab), as in step 18 of module M00087.
12) trans-Oct-2-enoyl-CoA => Octanoyl-CoA. Octanoyl-CoA + NADP+ <=> trans-Oct-2-enoyl-CoA + NADPH + H+ (R03776, EC 1.3.1.38). Catalysed by mitochondrial enoyl-[acyl-carrier protein] reductase / trans-2-enoyl-CoA reductase: mecr.
13) Octanoyl-CoA + Acetyl-CoA <=> 3-Oxodecanoyl-CoA. Reaction R03778 (acaa2, hadhb, acaa1), as in step 16 of module M00087.
14) 3-Oxodecanoyl-CoA <=> (S)-Hydroxydecanoyl-CoA. Reaction R04743 (hadh, ehhadh, hadhab), as in step 15 of module M00087.
15) (S)-Hydroxydecanoyl-CoA <=> trans-Dec-2-enoyl-CoA. Reaction R04744 (echs1, ehhadh, hadhab), as in step 14 of module M00087.
16) trans-Dec-2-enoyl-CoA => Decanoyl-CoA. Decanoyl-CoA + NADP+ <=> trans-Dec-2-enoyl-CoA + NADPH + H+ (R04753, EC 1.3.1.38). Catalysed by mitochondrial enoyl-[acyl-carrier protein] reductase / trans-2-enoyl-CoA reductase: mecr.
17) Decanoyl-CoA + Acetyl-CoA <=> 3-Oxododecanoyl-CoA. Reaction R04742 (acaa2, hadhb, acaa1), as in step 12 of module M00087.
18) 3-Oxododecanoyl-CoA <=> (S)-3-Hydroxydodecanoyl-CoA. Reaction R04741 (hadh, ehhadh, hadhab), as in step 11 of module M00087.
19) (S)-3-Hydroxydodecanoyl-CoA <=> 2-trans-Dodecenoyl-CoA. Reaction R04170 (echs1, ehhadh, hadhab), as in step 10 of module M00087.
20) 2-trans-Dodecenoyl-CoA => Lauroyl-CoA. Lauroyl-CoA + NADP+ <=> 2-trans-Dodecenoyl-CoA + NADPH + H+ (R03856, EC 1.3.1.38). Catalysed by mitochondrial enoyl-[acyl-carrier protein] reductase / trans-2-enoyl-CoA reductase: mecr.
21) Lauroyl-CoA + Acetyl-CoA <=> 3-Oxotetradecanoyl-CoA. Reaction R03858 (acaa2, hadhb, acaa1), as in step 8 of module M00087.
22) 3-Oxotetradecanoyl-CoA <=> (S)-3-Hydroxytetradecanoyl-CoA. Reaction R04739 (hadh, ehhadh, hadhab), as in step 7 of module M00087.
23) (S)-3-Hydroxytetradecanoyl-CoA <=> trans-Tetradec-2-enoyl-CoA. Reaction R04740 (echs1, ehhadh, hadhab), as in step 6 of module M00087.
24) trans-Tetradec-2-enoyl-CoA => Tetradecanoyl-CoA. Tetradecanoyl-CoA + NADP+ <=> trans-Tetradec-2-enoyl-CoA + NADPH + H+ (R03989, EC 1.3.1.38). Catalysed by mitochondrial enoyl-[acyl-carrier protein] reductase / trans-2-enoyl-CoA reductase: mecr.
25) Tetradecanoyl-CoA + Acetyl-CoA <=> 3-Oxopalmitoyl-CoA. Reaction R03991 (acaa2, hadhb, acaa1), as in step 4 of module M00087.
26) 3-Oxopalmitoyl-CoA <=> (S)-3-Hydroxyhexadecanoyl-CoA. Reaction R04737 (hadh, ehhadh, hadhab), as in step 3 of module M00087.
27) (S)-3-Hydroxyhexadecanoyl-CoA <=> trans-Hexadec-2-enoyl-CoA. Reaction R04738 (echs1, ehhadh, hadhab), as in step 2 of module M00087.
28) trans-Hexadec-2-enoyl-CoA => Palmitoyl-CoA. Palmitoyl-CoA + NADP+ <=> trans-Hexadec-2-enoyl-CoA + NADPH + H+ (R01278, EC 1.3.1.38). Catalysed by mitochondrial enoyl-[acyl-carrier protein] reductase / trans-2-enoyl-CoA reductase: mecr.

[beta-Oxidation, peroxisome, VLCFA (module M00861, complete in this genome)]
1) (6Z,9Z,12Z,15Z,18Z,21Z)-Tetracosahexaenoyl-CoA => (2E,6Z,9Z,12Z,15Z,18Z,21Z)-Tetracosaheptaenoyl-CoA. (6Z,9Z,12Z,15Z,18Z,21Z)-Tetracosahexaenoyl-CoA + Oxygen <=> (2E,6Z,9Z,12Z,15Z,18Z,21Z)-Tetracosaheptaenoyl-CoA + Hydrogen peroxide (R07934, EC 1.3.3.6). Catalysed by acyl-CoA oxidase: acox3, acox1.
2) (2E,6Z,9Z,12Z,15Z,18Z,21Z)-Tetracosaheptaenoyl-CoA => (3R,6Z,9Z,12Z,15Z,18Z,21Z)-3-Hydroxytetracosahexaenoyl-CoA. (3R,6Z,9Z,12Z,15Z,18Z,21Z)-3-Hydroxytetracosahexaenoyl-CoA <=> (2E,6Z,9Z,12Z,15Z,18Z,21Z)-Tetracosaheptaenoyl-CoA + H2O (R07935, EC 4.2.1.119). Catalysed by (3R)-3-hydroxyacyl-CoA dehydrogenase / 3a,7a,12a-trihydroxy-5b-cholest-24-enoyl-CoA hydratase / enoyl-CoA hydratase 2: hsd17b4 (130525784).
3) (3R,6Z,9Z,12Z,15Z,18Z,21Z)-3-Hydroxytetracosahexaenoyl-CoA => (6Z,9Z,12Z,15Z,18Z,21Z)-3-Oxotetracosahexaenoyl-CoA. (3R,6Z,9Z,12Z,15Z,18Z,21Z)-3-Hydroxytetracosahexaenoyl-CoA + NAD+ <=> (6Z,9Z,12Z,15Z,18Z,21Z)-3-Oxotetracosahexaenoyl-CoA + NADH + H+ (R07936, EC 1.1.1.-). Catalysed by (3R)-3-hydroxyacyl-CoA dehydrogenase / 3a,7a,12a-trihydroxy-5b-cholest-24-enoyl-CoA hydratase / enoyl-CoA hydratase 2: hsd17b4.
4) (6Z,9Z,12Z,15Z,18Z,21Z)-3-Oxotetracosahexaenoyl-CoA => (4Z,7Z,10Z,13Z,16Z,19Z)-Docosahexaenoyl-CoA. (4Z,7Z,10Z,13Z,16Z,19Z)-Docosahexaenoyl-CoA + Acetyl-CoA <=> CoA + (6Z,9Z,12Z,15Z,18Z,21Z)-3-Oxotetracosahexaenoyl-CoA (R07937, EC 2.3.1.16, 2.3.1.176). Catalysed by acetyl-CoA acyltransferase 1: acaa1; sterol carrier protein 2: scp2a (130538501).
5) New starting compound: (6Z,9Z,12Z,15Z,18Z)-Tetracosapentaenoyl-CoA => (2E,6Z,9Z,12Z,15Z,18Z)-Tetracosahexaenoyl-CoA. (6Z,9Z,12Z,15Z,18Z)-Tetracosapentaenoyl-CoA + Oxygen <=> (2E,6Z,9Z,12Z,15Z,18Z)-Tetracosahexaenoyl-CoA + Hydrogen peroxide (R07950, EC 1.3.3.6). Catalysed by acyl-CoA oxidase: acox3, acox1.
6) (2E,6Z,9Z,12Z,15Z,18Z)-Tetracosahexaenoyl-CoA => (3R,6Z,9Z,12Z,15Z,18Z)-3-Hydroxytetracosapentaenoyl-CoA. (3R,6Z,9Z,12Z,15Z,18Z)-3-Hydroxytetracosapentaenoyl-CoA <=> (2E,6Z,9Z,12Z,15Z,18Z)-Tetracosahexaenoyl-CoA + H2O (R07951, EC 4.2.1.119). Catalysed by (3R)-3-hydroxyacyl-CoA dehydrogenase / 3a,7a,12a-trihydroxy-5b-cholest-24-enoyl-CoA hydratase / enoyl-CoA hydratase 2: hsd17b4.
7) (3R,6Z,9Z,12Z,15Z,18Z)-3-Hydroxytetracosapentaenoyl-CoA => (6Z,9Z,12Z,15Z,18Z)-3-Oxotetracosapentaenoyl-CoA. (3R,6Z,9Z,12Z,15Z,18Z)-3-Hydroxytetracosapentaenoyl-CoA + NAD+ <=> (6Z,9Z,12Z,15Z,18Z)-3-Oxotetracosapentaenoyl-CoA + NADH + H+ (R07952, EC 1.1.1.-). Catalysed by (3R)-3-hydroxyacyl-CoA dehydrogenase / 3a,7a,12a-trihydroxy-5b-cholest-24-enoyl-CoA hydratase / enoyl-CoA hydratase 2: hsd17b4.
8) (6Z,9Z,12Z,15Z,18Z)-3-Oxotetracosapentaenoyl-CoA => (4Z,7Z,10Z,13Z,16Z)-Docosapentaenoyl-CoA. (4Z,7Z,10Z,13Z,16Z)-Docosapentaenoyl-CoA + Acetyl-CoA <=> CoA + (6Z,9Z,12Z,15Z,18Z)-3-Oxotetracosapentaenoyl-CoA (R07953, EC 2.3.1.16, 2.3.1.176). Catalysed by acetyl-CoA acyltransferase 1: acaa1; sterol carrier protein 2: scp2a.

[Fatty acid biosynthesis, initiation (module M00082, complete in this genome)]
1) Acetyl-CoA => Malonyl-CoA. ATP + Acetyl-CoA + HCO3- <=> ADP + Orthophosphate + Malonyl-CoA (R00742, EC 6.4.1.2). Catalysed by acetyl-CoA carboxylase / biotin carboxylase 1: acaca (130537308).
2) Malonyl-CoA => Malonyl-[acyl-carrier protein]. Malonyl-CoA + Acyl-carrier protein <=> CoA + Malonyl-[acyl-carrier protein] (R01626, EC 2.3.1.39, 2.3.1.85). Catalysed by [acyl-carrier-protein] S-malonyltransferase: mcat (130519087); fatty acid synthase, animal type: fasn.
3) From the substrate of step 1: Acetyl-CoA => Acetyl-[acyl-carrier protein]. Acetyl-CoA + Acyl-carrier protein <=> CoA + Acetyl-[acyl-carrier protein] (R01624, EC 2.3.1.85). Catalysed by fatty acid synthase, animal type: fasn.
4) Acetyl-[acyl-carrier protein] + Malonyl-[acyl-carrier protein] => Acetoacetyl-[acp]. Reaction R04355 (fasn, oxsm), as in step 1 of module M00083.

[Further reactions]
- Hexadecanoic acid => Palmitoyl-CoA. ATP + Hexadecanoic acid + CoA <=> AMP + Palmitoyl-CoA + Diphosphate (R01280, EC 6.2.1.3). Catalysed by long-chain-fatty-acid---CoA ligase: acsl2 (130526344), acsl1a (130527593), acsl4a (130531144), 130531839, acsl3a (130534530), acsl5 (130534774), acsl6 (130537021), acsl3b (130538740); long-chain-fatty-acid---CoA ligase: 130526130, 130526136, acsbg2 (130528384).
- Hexadecanoyl-[acp] => Hexadecanoic acid. Hexadecanoyl-[acp] + H2O <=> Acyl-carrier protein + Hexadecanoic acid (R01706, EC 2.3.1.85). Catalysed by fatty acid synthase, animal type: fasn.
- Hexadecanoyl-[acp] => 3-Oxostearoyl-[acp]. Hexadecanoyl-[acp] + Malonyl-[acyl-carrier protein] <=> 3-Oxostearoyl-[acp] + Acyl-carrier protein + CO2 (R07762, EC 2.3.1.179, 2.3.1.199). Catalysed by 3-oxoacyl-[acyl-carrier-protein] synthase II: oxsm; elongation of very long chain fatty acids protein 6: 130525007, elovl6 (130530835), elovl6l (130533779).
- Palmitoyl-CoA => Hexadecanoic acid. Palmitoyl-CoA + H2O <=> CoA + Hexadecanoic acid (R01274, EC 3.1.2.22). Catalysed by palmitoyl-protein thioesterase: ppt2b (130517905), ppt1 (130518818), 130533176.
- Palmitoyl-CoA => 3-Oxostearoyl-CoA. Malonyl-CoA + Palmitoyl-CoA <=> 3-Oxostearoyl-CoA + CoA + CO2 (R07758, EC 2.3.1.199). Catalysed by elongation of very long chain fatty acids protein 6: 130525007, elovl6, elovl6l.
- 3-Oxostearoyl-CoA => 3-Hydroxyoctadecanoyl-CoA. 3-Oxostearoyl-CoA + NADPH + H+ <=> 3-Hydroxyoctadecanoyl-CoA + NADP+ (R07759, EC 1.1.1.330). Catalysed by 17beta-estradiol 17-dehydrogenase / very-long-chain 3-oxoacyl-CoA reductase: hsd17b12b (130519494), hsd17b12a (130535911), hsd20b2 (130537896).
- 3-Hydroxyoctadecanoyl-CoA => (2E)-Octadecenoyl-CoA. 3-Hydroxyoctadecanoyl-CoA <=> (2E)-Octadecenoyl-CoA + H2O (R07760, EC 4.2.1.134). Catalysed by very-long-chain (3R)-3-hydroxyacyl-CoA dehydratase: hacd1 (130513957), 130514907, hacd4 (130522591), hacd2 (130524825), hacd3 (130535838).
- (2E)-Octadecenoyl-CoA => Stearoyl-CoA. (2E)-Octadecenoyl-CoA + NADPH + H+ <=> Stearoyl-CoA + NADP+ (R07761, EC 1.3.1.93). Catalysed by very-long-chain enoyl-CoA reductase: 130513478, tecrb (130527615).
- Links Stearoyl-CoA and Oleoyl-CoA. Stearoyl-CoA + 2 Ferrocytochrome b5 + Oxygen + 2 H+ <=> Oleoyl-CoA + 2 Ferricytochrome b5 + 2 H2O (R02222, EC 1.14.19.1). Catalysed by stearoyl-CoA desaturase (Delta-9 desaturase): scd (130521978), scdb (130533826).
- L-Palmitoylcarnitine => Palmitoyl-CoA. Palmitoyl-CoA + L-Carnitine <=> CoA + L-Palmitoylcarnitine (R01923, EC 2.3.1.21). Catalysed by carnitine O-palmitoyltransferase 1, liver isoform: cpt1a2b (130515056), 130523724, cpt1b (130536075), cpt1ab (130536863); carnitine O-palmitoyltransferase 2: 130520289, 130528254, 130528263, cpt2 (130528828), 130529003.
- Malonate => Malonyl-CoA. ATP + Malonate + CoA <=> AMP + Diphosphate + Malonyl-CoA (R12300, EC 6.2.1.76, 6.2.1.-). Catalysed by malonyl-CoA/methylmalonyl-CoA synthetase: acsf3 (130521828).

[Other genes on the map]
- elovl5 (130533719): elongation of very long chain fatty acids protein 5 [K10244; EC 2.3.1.199]
- elovl1b (130528291): elongation of very long chain fatty acids protein 1b [K10247; EC 2.3.1.199]
- elovl1a (130538451): elongation of very long chain fatty acids protein 1a [K10247; EC 2.3.1.199]
- 130516066: elongation of very long chain fatty acids protein 4-like isoform X1 [K10249; EC 2.3.1.199]
- elovl8b (130529233): ELOVL fatty acid elongase 8b [K10249; EC 2.3.1.199]
- elovl4a (130532227): elongation of very long chain fatty acids protein 4a [K10249; EC 2.3.1.199]
- elovl7a (130526154): elongation of very long chain fatty acids protein 7a isoform X1 [K10250; EC 2.3.1.199]
- hsd17b8 (130518460): estradiol 17-beta-dehydrogenase 8 [K13370; EC 1.1.1.62, 1.1.1.239]

[Modules complete in this genome]
- beta-Oxidation, acyl-CoA synthesis (M00086)
- Fatty acid elongation in endoplasmic reticulum (M00415)
- Fatty acid biosynthesis, initiation (M00082)
- Fatty acid biosynthesis, elongation (M00083)
- Fatty acid elongation in mitochondria (M00085)
- beta-Oxidation (M00087)
- beta-Oxidation, peroxisome, VLCFA (M00861)
- Fatty acid biosynthesis in mitochondria, animals (M00873)
